2-Oxocarboxylic acid metabolism - Rhizobium sullae
KEGG pathway rsul01210
Organism: Rhizobium sullae (Prokaryotes > Bacteria > Alphaproteobacteria > Rhizobium)
Genes are placed on KEGG's reference pathway by orthology. The organism may not use every step.
Class: Pathway map

Valine/isoleucine biosynthesis, pyruvate => valine / 2-oxobutanoate => isoleucine (module M00019, complete in this genome)
(1) Pyruvate => (S)-2-Acetolactate. (S)-2-Acetolactate + CO2 <=> 2 Pyruvate (R00226, EC 2.2.1.6). Catalysed by acetolactate synthase I/II/III large subunit: N2599_05175, N2599_06190, N2599_29260, N2599_31560; acetolactate synthase I/III small subunit: ilvN (N2599_06195).
(2) (S)-2-Acetolactate <=> 3-Hydroxy-3-methyl-2-oxobutanoic acid (R05071, EC 1.1.1.86). Catalysed by ketol-acid reductoisomerase: ilvC (N2599_06355).
(3) 3-Hydroxy-3-methyl-2-oxobutanoic acid => (R)-2,3-Dihydroxy-3-methylbutanoate. (R)-2,3-Dihydroxy-3-methylbutanoate + NADP+ <=> 3-Hydroxy-3-methyl-2-oxobutanoic acid + NADPH + H+ (R04440, EC 1.1.1.86). Catalysed by ketol-acid reductoisomerase: ilvC.
- Alternative to steps 2-3: (S)-2-Acetolactate => (R)-2,3-Dihydroxy-3-methylbutanoate. (R)-2,3-Dihydroxy-3-methylbutanoate + NADP+ <=> (S)-2-Acetolactate + NADPH + H+ (R04439, EC 1.1.1.86). Catalysed by ketol-acid reductoisomerase: ilvC.
(4) (R)-2,3-Dihydroxy-3-methylbutanoate => 3-Methyl-2-oxobutanoic acid. (R)-2,3-Dihydroxy-3-methylbutanoate <=> 3-Methyl-2-oxobutanoic acid + H2O (R04441, EC 4.2.1.9). Catalysed by dihydroxy-acid dehydratase: ilvD (N2599_09910).
(5) 3-Methyl-2-oxobutanoic acid <=> L-Valine. L-Valine + 2-Oxoglutarate <=> 3-Methyl-2-oxobutanoic acid + L-Glutamate (R01214, EC 2.6.1.42). Catalysed by branched-chain amino acid aminotransferase: N2599_03320, N2599_11195.
(6) New starting compound: 2-Oxobutanoate => (S)-2-Aceto-2-hydroxybutanoate. Pyruvate + 2-Oxobutanoate <=> (S)-2-Aceto-2-hydroxybutanoate + CO2 (R08648, EC 2.2.1.6). Catalysed by acetolactate synthase I/II/III large subunit: N2599_05175, N2599_06190, N2599_29260, N2599_31560; acetolactate synthase I/III small subunit: ilvN.
(7) (S)-2-Aceto-2-hydroxybutanoate <=> (R)-3-Hydroxy-3-methyl-2-oxopentanoate (R05069, EC 1.1.1.86). Catalysed by ketol-acid reductoisomerase: ilvC.
(8) (R)-3-Hydroxy-3-methyl-2-oxopentanoate => (R)-2,3-Dihydroxy-3-methylpentanoate. (R)-2,3-Dihydroxy-3-methylpentanoate + NADP+ <=> (R)-3-Hydroxy-3-methyl-2-oxopentanoate + NADPH + H+ (R05068, EC 1.1.1.86). Catalysed by ketol-acid reductoisomerase: ilvC.
(9) (R)-2,3-Dihydroxy-3-methylpentanoate => (S)-3-Methyl-2-oxopentanoic acid. (R)-2,3-Dihydroxy-3-methylpentanoate <=> (S)-3-Methyl-2-oxopentanoic acid + H2O (R05070, EC 4.2.1.9). Catalysed by dihydroxy-acid dehydratase: ilvD.
(10) (S)-3-Methyl-2-oxopentanoic acid <=> L-Isoleucine. L-Isoleucine + 2-Oxoglutarate <=> (S)-3-Methyl-2-oxopentanoic acid + L-Glutamate (R02199, EC 2.6.1.42). Catalysed by branched-chain amino acid aminotransferase: N2599_03320, N2599_11195.

Citrate cycle, first carbon oxidation, oxaloacetate => 2-oxoglutarate (module M00010, complete in this genome)
(1) Oxaloacetate + Acetyl-CoA => Citrate. Citrate + CoA <=> Acetyl-CoA + H2O + Oxaloacetate (R00351, EC 2.3.3.1). Catalysed by citrate synthase: N2599_08310, N2599_08315, gltA (N2599_09105).
(2) Citrate => Isocitrate. Citrate <=> cis-Aconitate + H2O (R01325, EC 4.2.1.3). Catalysed by aconitate hydratase: acnA (N2599_16860). Then: Isocitrate <=> cis-Aconitate + H2O (R01900, EC 4.2.1.3). Catalysed by aconitate hydratase: acnA. Alternatively: Citrate <=> Isocitrate (R01324, EC 4.2.1.3). Catalysed by aconitate hydratase: acnA.
(3) Isocitrate => 2-Oxoglutarate. Isocitrate + NADP+ <=> Oxalosuccinate + NADPH + H+ (R01899, EC 1.1.1.42). Catalysed by isocitrate dehydrogenase: N2599_07655. Then: Oxalosuccinate <=> 2-Oxoglutarate + CO2 (R00268, EC 1.1.1.42). Catalysed by isocitrate dehydrogenase: N2599_07655. Alternatively: Isocitrate + NADP+ <=> 2-Oxoglutarate + CO2 + NADPH + H+ (R00267, EC 1.1.1.42). Catalysed by isocitrate dehydrogenase: N2599_07655.

Ornithine biosynthesis, glutamate => ornithine (module M00028, complete in this genome)
(1) L-Glutamate => N-Acetyl-L-glutamate. Acetyl-CoA + L-Glutamate <=> CoA + N-Acetyl-L-glutamate (R00259, EC 2.3.1.1). Catalysed by glutamate N-acetyltransferase / amino-acid N-acetyltransferase: argJ (N2599_16025).
(2) N-Acetyl-L-glutamate => N-Acetyl-L-glutamate 5-phosphate. ATP + N-Acetyl-L-glutamate <=> ADP + N-Acetyl-L-glutamate 5-phosphate (R02649, EC 2.7.2.8). Catalysed by acetylglutamate kinase: argB (N2599_00350).
(3) N-Acetyl-L-glutamate 5-phosphate => N-Acetyl-L-glutamate 5-semialdehyde. N-Acetyl-L-glutamate 5-semialdehyde + Orthophosphate + NADP+ <=> N-Acetyl-L-glutamate 5-phosphate + NADPH + H+ (R03443, EC 1.2.1.38). Catalysed by N-acetyl-gamma-glutamyl-phosphate reductase: argC (N2599_10785).
(4) N-Acetyl-L-glutamate 5-semialdehyde => N-Acetylornithine. N-Acetylornithine + 2-Oxoglutarate <=> N-Acetyl-L-glutamate 5-semialdehyde + L-Glutamate (R02283, EC 2.6.1.11). Catalysed by acetylornithine/N-succinyldiaminopimelate aminotransferase: N2599_00740.
(5) N-Acetylornithine => L-Ornithine. N-Acetylornithine + H2O <=> Acetate + L-Ornithine (R00669, EC 3.5.1.16). Catalysed by acetylornithine deacetylase: argE (N2599_27770). Alternatively: N-Acetylornithine + L-Glutamate <=> L-Ornithine + N-Acetyl-L-glutamate (R02282, EC 2.3.1.35). Catalysed by glutamate N-acetyltransferase / amino-acid N-acetyltransferase: argJ.

Leucine biosynthesis, 2-oxoisovalerate => 2-oxoisocaproate (module M00432, complete in this genome)
(1) 3-Methyl-2-oxobutanoic acid + Acetyl-CoA => alpha-Isopropylmalate. alpha-Isopropylmalate + CoA <=> Acetyl-CoA + 3-Methyl-2-oxobutanoic acid + H2O (R01213, EC 2.3.3.13). Catalysed by 2-isopropylmalate synthase: cimA (N2599_04380), leuA (N2599_11755).
(2) alpha-Isopropylmalate => (2R,3S)-3-Isopropylmalate. alpha-Isopropylmalate <=> 2-Isopropylmaleate + H2O (R03968, EC 4.2.1.33). Catalysed by 3-isopropylmalate/(R)-2-methylmalate dehydratase large subunit: leuC (N2599_16960); 3-isopropylmalate/(R)-2-methylmalate dehydratase small subunit: leuD (N2599_17840). Then: (2R,3S)-3-Isopropylmalate <=> 2-Isopropylmaleate + H2O (R04001, EC 4.2.1.33). Catalysed by 3-isopropylmalate/(R)-2-methylmalate dehydratase large subunit: leuC; 3-isopropylmalate/(R)-2-methylmalate dehydratase small subunit: leuD.
(3) (2R,3S)-3-Isopropylmalate => 4-Methyl-2-oxopentanoate. (2R,3S)-3-Isopropylmalate + NAD+ <=> (2S)-2-Isopropyl-3-oxosuccinate + NADH + H+ (R04426, EC 1.1.1.85). Catalysed by 3-isopropylmalate dehydrogenase: leuB (N2599_17845). Then: 4-Methyl-2-oxopentanoate + CO2 <=> (2S)-2-Isopropyl-3-oxosuccinate (R01652). Non-enzymatic.

Ectoine biosynthesis, aspartate => ectoine (module M00033, partly present)
(1) L-Aspartate => 4-Phospho-L-aspartate. ATP + L-Aspartate <=> ADP + 4-Phospho-L-aspartate (R00480, EC 2.7.2.4). Catalysed by aspartate kinase: N2599_15950, N2599_37040.
(2) 4-Phospho-L-aspartate => L-Aspartate 4-semialdehyde. L-Aspartate 4-semialdehyde + Orthophosphate + NADP+ <=> 4-Phospho-L-aspartate + NADPH + H+ (R02291, EC 1.2.1.11). Catalysed by aspartate-semialdehyde dehydrogenase: N2599_17925, N2599_37045.
(3) L-Aspartate 4-semialdehyde => L-2,4-Diaminobutanoate. L-Glutamate + L-Aspartate 4-semialdehyde <=> 2-Oxoglutarate + L-2,4-Diaminobutanoate (R06977, EC 2.6.1.76). Catalysed by diaminobutyrate-2-oxoglutarate transaminase: ectB (N2599_37070).
(4) L-2,4-Diaminobutanoate => N(gamma)-Acetyldiaminobutyrate. Reaction R06978. No gene is listed for this step.
(5) N(gamma)-Acetyldiaminobutyrate => Ectoine. Reaction R06979. No gene is listed for this step.

Isoleucine biosynthesis, pyruvate => 2-oxobutanoate (module M00535, partly present)
(1) Pyruvate => (R)-2-Methylmalate. Reaction R07399. No gene is listed for this step.
(2) (R)-2-Methylmalate => 2-Methylmaleate. (R)-2-Methylmalate <=> 2-Methylmaleate + H2O (R03896, EC 4.2.1.35). Catalysed by 3-isopropylmalate/(R)-2-methylmalate dehydratase large subunit: leuC; 3-isopropylmalate/(R)-2-methylmalate dehydratase small subunit: leuD.
(3) 2-Methylmaleate => D-erythro-3-Methylmalate. 2-Methylmaleate + H2O <=> D-erythro-3-Methylmalate (R03898, EC 4.2.1.35). Catalysed by 3-isopropylmalate/(R)-2-methylmalate dehydratase large subunit: leuC; 3-isopropylmalate/(R)-2-methylmalate dehydratase small subunit: leuD.
(4) D-erythro-3-Methylmalate => 2-Oxobutanoate. 2-Oxobutanoate + CO2 + NADH + H+ <=> D-erythro-3-Methylmalate + NAD+ (R00994, EC 1.1.1.85). Catalysed by 3-isopropylmalate dehydrogenase: leuB.

Further reactions
- Links 2-Oxoglutarate + L-Phenylalanine and L-Glutamate + Phenylpyruvate. L-Phenylalanine + 2-Oxoglutarate <=> Phenylpyruvate + L-Glutamate (R00694, EC 2.6.1.1). Catalysed by aspartate aminotransferase: N2599_11145, N2599_32715, N2599_36790.
- Links 2-Oxoglutarate + L-Tyrosine and L-Glutamate + 3-(4-Hydroxyphenyl)pyruvate. L-Tyrosine + 2-Oxoglutarate <=> 3-(4-Hydroxyphenyl)pyruvate + L-Glutamate (R00734, EC 2.6.1.1). Catalysed by aspartate aminotransferase: N2599_11145, N2599_32715, N2599_36790.
- 2-Oxoglutarate => Succinyl-CoA. 2-Oxoglutarate + CoA + NAD+ <=> Succinyl-CoA + CO2 + NADH + H+ (R08549, EC 1.2.1.105). Catalysed by 2-oxoglutarate dehydrogenase E1 component: N2599_16610; dihydrolipoyl dehydrogenase: lpdA (N2599_09040), lpdA (N2599_16580), lpdA (N2599_25430); 2-oxoglutarate dehydrogenase E2 component (dihydrolipoamide succinyltransferase): odhB (N2599_16600).
- 2-Oxoadipate => Glutaryl-CoA. 2-Oxoadipate + CoA + NAD+ <=> Glutaryl-CoA + CO2 + NADH + H+ (R01933, EC 1.2.1.-). Catalysed by dihydrolipoyl dehydrogenase: lpdA; 2-oxoglutarate dehydrogenase E2 component (dihydrolipoamide succinyltransferase): odhB.
- Pyruvate => Acetyl-CoA. Pyruvate + CoA + NAD+ <=> Acetyl-CoA + CO2 + NADH + H+ (R00209, EC 1.2.1.104). Catalysed by pyruvate dehydrogenase E1 component subunit alpha: pdhA (N2599_09065); pyruvate dehydrogenase E1 component subunit beta: N2599_09060; pyruvate dehydrogenase E1 component: N2599_18630; dihydrolipoyl dehydrogenase: lpdA; pyruvate dehydrogenase E2 component (dihydrolipoyllysine-residue acetyltransferase): N2599_09055.
- 3-Methyl-2-oxobutanoic acid => 2-Methylpropanoyl-CoA. 3-Methyl-2-oxobutanoic acid + CoA + NAD+ <=> 2-Methylpropanoyl-CoA + CO2 + NADH + H+ (R01210, EC 1.2.1.25). Catalysed by 2-oxoisovalerate dehydrogenase E1 component subunit alpha: N2599_25445; 2-oxoisovalerate dehydrogenase E1 component subunit beta: N2599_25440; dihydrolipoyl dehydrogenase: lpdA; 2-oxoisovalerate dehydrogenase E2 component (dihydrolipoyl transacylase): N2599_25435.
- 2-Oxobutanoate <=> (S)-2-Aminobutanoate. (S)-2-Aminobutanoate + 2-Oxoglutarate <=> 2-Oxobutanoate + L-Glutamate (R10991, EC 2.6.1.42). Catalysed by branched-chain amino acid aminotransferase: N2599_03320, N2599_11195.
- (S)-3-Methyl-2-oxopentanoic acid => (S)-2-Methylbutanoyl-CoA. (S)-3-Methyl-2-oxopentanoic acid + CoA + NAD+ <=> (S)-2-Methylbutanoyl-CoA + CO2 + NADH + H+ (R03171, EC 1.2.1.25). Catalysed by 2-oxoisovalerate dehydrogenase E1 component subunit alpha: N2599_25445; 2-oxoisovalerate dehydrogenase E1 component subunit beta: N2599_25440; dihydrolipoyl dehydrogenase: lpdA; 2-oxoisovalerate dehydrogenase E2 component (dihydrolipoyl transacylase): N2599_25435.
- Oxaloacetate <=> L-Aspartate. L-Aspartate + 2-Oxoglutarate <=> Oxaloacetate + L-Glutamate (R00355, EC 2.6.1.1). Catalysed by aspartate aminotransferase: N2599_11145, N2599_32715, N2599_36790.
- alpha-Isopropylmalate => (2R,3S)-3-Isopropylmalate. (2R,3S)-3-Isopropylmalate <=> alpha-Isopropylmalate (R10170, EC 4.2.1.33). Catalysed by 3-isopropylmalate/(R)-2-methylmalate dehydratase large subunit: leuC; 3-isopropylmalate/(R)-2-methylmalate dehydratase small subunit: leuD.
- (2R,3S)-3-Isopropylmalate => 4-Methyl-2-oxopentanoate. (2R,3S)-3-Isopropylmalate + NAD+ <=> 4-Methyl-2-oxopentanoate + CO2 + NADH + H+ (R10052, EC 1.1.1.85). Catalysed by 3-isopropylmalate dehydrogenase: leuB.
- 4-Methyl-2-oxopentanoate <=> L-Leucine. L-Leucine + 2-Oxoglutarate <=> 4-Methyl-2-oxopentanoate + L-Glutamate (R01090, EC 2.6.1.42). Catalysed by branched-chain amino acid aminotransferase: N2599_03320, N2599_11195.
- 4-Methyl-2-oxopentanoate => 3-Methylbutanoyl-CoA. 4-Methyl-2-oxopentanoate + CoA + NAD+ <=> 3-Methylbutanoyl-CoA + CO2 + NADH + H+ (R01651, EC 1.2.1.25). Catalysed by 2-oxoisovalerate dehydrogenase E1 component subunit alpha: N2599_25445; 2-oxoisovalerate dehydrogenase E1 component subunit beta: N2599_25440; dihydrolipoyl dehydrogenase: lpdA; 2-oxoisovalerate dehydrogenase E2 component (dihydrolipoyl transacylase): N2599_25435.
- 2-(2'-Methylthio)ethylmalic acid <=> 3-(2'-Methylthio)ethylmalic acid (R08620, EC 4.2.1.170). Catalysed by 3-isopropylmalate/(R)-2-methylmalate dehydratase large subunit: leuC.
- Links 2-Oxo-5-methylthiopentanoic acid and Homomethionine. 2-Oxo-5-methylthiopentanoic acid + L-Amino acid <=> Homomethionine + 2-Oxo acid (R08622, EC 2.6.1.-). Catalysed by branched-chain amino acid aminotransferase: N2599_03320, N2599_11195.
- 2-(3'-Methylthio)propylmalic acid <=> 3-(3'-Methylthio)propylmalic acid (R08624, EC 4.2.1.170). Catalysed by 3-isopropylmalate/(R)-2-methylmalate dehydratase large subunit: leuC.
- Links 2-Oxo-6-methylthiohexanoic acid and Dihomomethionine. 2-Oxo-6-methylthiohexanoic acid + L-Amino acid <=> Dihomomethionine + 2-Oxo acid (R08626, EC 2.6.1.-). Catalysed by branched-chain amino acid aminotransferase: N2599_03320, N2599_11195.
- 2-(4'-Methylthio)butylmalic acid <=> 3-(4'-Methylthio)butylmalic acid (R08628, EC 4.2.1.170). Catalysed by 3-isopropylmalate/(R)-2-methylmalate dehydratase large subunit: leuC.
- 2-(5'-Methylthio)pentylmalic acid <=> 3-(5'-Methylthio)pentylmalic acid (R08634, EC 4.2.1.170). Catalysed by 3-isopropylmalate/(R)-2-methylmalate dehydratase large subunit: leuC.
- 2-(6'-Methylthio)hexylmalic acid <=> 3-(6'-Methylthio)hexylmalic acid (R08641, EC 4.2.1.170). Catalysed by 3-isopropylmalate/(R)-2-methylmalate dehydratase large subunit: leuC.
- 2-(7'-Methylthio)heptylmalic acid <=> 3-(7'-Methylthio)heptylmalic acid (R08645, EC 4.2.1.170). Catalysed by 3-isopropylmalate/(R)-2-methylmalate dehydratase large subunit: leuC.

Modules complete in this genome
- Valine/isoleucine biosynthesis, pyruvate => valine / 2-oxobutanoate => isoleucine (M00019)
- Ornithine biosynthesis, glutamate => ornithine (M00028)
- Citrate cycle, first carbon oxidation, oxaloacetate => 2-oxoglutarate (M00010)
- Citrate cycle, second carbon oxidation, 2-oxoglutarate => oxaloacetate (M00011)
- Leucine biosynthesis, 2-oxoisovalerate => 2-oxoisocaproate (M00432)
- Pyruvate oxidation, pyruvate => acetyl-CoA (M00307)
